AGORA2 Pseudomonas mendocina NBRC 14162: Unassigned
Organism: Pseudomonas mendocina NBRC 14162
6 reactions and 9 genes.
Reactions are grouped by the subsystem they have in other AGORA2 strains.

reaction | equation | compartment | EC | gene rule | PMID
Oxaloacetate Decarboxylase | H+ + Oxaloacetate => CO2 + Pyruvate | cytoplasm | 1.1.1.38, 1.1.1.40, 4.1.1.-, 4.1.1.3 | PME1_RS09735 or PME1_RS09740 or PME1_RS09745 | -
Propanoate:CoA ligase (AMP-forming) irreversible | ATP + H+ + Propionate => Propinol adenylate + Diphosphate | cytoplasm | - | PME1_RS16540 or PME1_RS21275 | -
Propinol Adenylate:Coa Ligase (AMP-Forming) Ec:6.2.1.17 Ec:6.2.1.1 | Propinol adenylate + CoA <=> AMP + H+ + Propanoyl-CoA | cytoplasm | 6.2.1.17 | PME1_RS21275 or PME1_RS16540 | -
ATP:(R)-Glycerate 3-Phosphotransferase Ec:2.7.1.31 | ATP + D-glycerate => 3-Phospho-D-glycerate + ADP + H+ | cytoplasm | 2.7.1.31 | PME1_RS10400 or PME1_RS08370 | -
Isocitrate:NADP+ Oxidoreductase (Decarboxylating) Ec:1.1.1.42 | Isocitrate + NADP+ <=> oxalatosuccinate(3-) + H+ + NADPH | cytoplasm | 1.1.1.42 | PME1_RS13330 or PME1_RS13335 | -
Oxalosuccinate:NADP+ Oxidoreductase (Decarboxylating) Ec:1.1.1.42 | oxalatosuccinate(3-) + H+ => 2-Oxoglutarate + CO2 | cytoplasm | 1.1.1.42 | PME1_RS13335 or PME1_RS13330 | -